One subsystem of Alcanivorax-pacificus (paromita98/RECONSTRUCTION-OF-GENOME-SCALE-METABOLIC-MODEL), a genome-scale metabolic model of Isoalcanivorax pacificus: 17 reactions and 1 gene.

1. Adenosine 5'-monophosphate phosphohydrolase, EC 3.1.3.5
   H2O + AMP -> Phosphate + Adenosine  (cytosol)

2. Cytidine-5'-monophosphate phosphohydrolase, EC 3.1.3.5
   H2O + CMP -> Phosphate + Cytidine  (cytosol)

3. Uridine 5'-monophosphate phosphohydrolase, EC 3.1.3.5
   H2O + UMP -> Phosphate + Uridine  (cytosol)

4. Inosine 5'-monophosphate phosphohydrolase, EC 3.1.3.5
   H2O + IMP -> Phosphate + Inosine  (cytosol)

5. IMP:NAD+ oxidoreductase, EC 1.1.1.205, 1.2.1.14
   H2O + NAD + IMP <-> H+ + NADH + XMP  (cytosol)
   Genes: NZ_CP004387_1_810080_811537

6. Xanthosine 5'-phosphate phosphohydrolase, EC 3.1.3.5
   H2O + XMP -> Phosphate + Xanthosine  (cytosol)

7. Guanosine 5'-monophosphate phosphohydrolase, EC 3.1.3.5
   H2O + GMP -> Phosphate + Guanosine  (cytosol)

8. Thymidylate 5'-phosphohydrolase, EC 3.1.3.5
   H2O + dTMP -> Phosphate + Thymidine  (cytosol)

9. 2'-Deoxycytidine 5'-monophosphate phosphohydrolase, EC 3.1.3.5
   H2O + dCMP -> Phosphate + Deoxycytidine  (cytosol)

10. 2'-Deoxyguanosine 5'-monophosphate phosphohydrolase, EC 3.1.3.5
   H2O + dGMP -> Phosphate + Deoxyguanosine  (cytosol)

11. 2'-Deoxyadenosine 5'-monophosphate phosphohydrolase, EC 3.1.3.5
   H2O + dAMP -> Phosphate + Deoxyadenosine  (cytosol)

12. 2'-Deoxyuridine 5'-monophosphate phosphohydrolase, EC 3.1.3.5
   H2O + dUMP -> Phosphate + Deoxyuridine  (cytosol)

13. Nicotinamide ribonucleotide phosphohydrolase, EC 3.1.3.5
   H2O + Nicotinamide ribonucleotide -> Phosphate + N-Ribosylnicotinamide  (cytosol)

14. Nicotinate D-ribonucleotide phosphohydrolase, EC 3.1.3.5
   H2O + Nicotinate ribonucleotide -> Phosphate + Nicotinate D-ribonucleoside  (cytosol)

15. 5'-ribonucleotide phosphohydrolase, EC 3.1.3.5
   H2O + 5'-Ribonucleotide -> Phosphate + H+ + Ribonucleoside  (cytosol)

16. 5'-nucleotidase (dIMP), EC 3.1.3.5
   H2O + dIMP -> Phosphate + Deoxyinosine  (cytosol)

17. 6-thioinosine 5'-monophosphate:NAD+ oxidoreductase, EC 1.1.1.205, 1.2.1.14
   H2O + NAD + 6-Thioinosine 5'-monophosphate <-> H+ + NADH + 6-Thioxanthine 5'-monophosphate  (cytosol)
   Genes: NZ_CP004387_1_810080_811537

Subsystem: adenosine nucleotides degradation I